One subsystem of NT5042 (franciscozorrilla/melanie_screen_GEMs), a genome-scale metabolic model of an organism or community that the file does not name: 7 reactions and 5 genes.
The model file names no subsystems; reactions are grouped by the subsystem or pathway that their identifiers have in BiGG, VMH, KEGG or MetaCyc, so a group may be only a fragment of its pathway.

- H2O + 2-Methylprop-2-enoyl-CoA -> (S)-3-Hydroxyisobutyryl-CoA in the cytosol. 3-hydroxyacyl-CoA dehydratase (3-hydroxyisobutyryl-CoA) (mitochondria) (EC 4.2.1.17), no gene assigned.
- H2O + Trans-2-Methylbut-2-enoyl-CoA <-> (S)-3-Hydroxy-2-methylbutyryl-CoA in the cytosol. 2 Methylprop 2 enoyl CoA  2 Methylbut 2 enoyl CoA (EC 4.2.1.17), no gene assigned.
- NAD+ + (S)-3-Hydroxy-2-methylbutyryl-CoA <-> H+ + NADH + 2-Methyl-3-acetoacetyl-CoA in the cytosol. 3 hydroxyacyl CoA dehydrogenase  2 Methylacetoacetyl CoA (EC 1.1.1.35), no gene assigned.
- CoA + 2-Methyl-3-acetoacetyl-CoA -> Acetyl-CoA + Propanoyl-CoA in the cytosol. 2-Methylacetyl-CoA thiolase (EC 2.3.1.9), encoded by NC_014334_2_1627.
- 4-Methyl-2-oxopentanoate + CoA + NAD+ -> CO2 + NADH + Isovaleryl-CoA in the cytosol. 2-oxoisovalerate dehydrogenase (acylating; 4-methyl-2-oxopentaoate) (EC 1.2.1.25), encoded by (NC_014334_2_1299 and NC_014334_2_1300) or (NC_014334_2_1299 and NC_014334_2_1300 and NC_014334_2_1301 and NC_014334_2_1302).
- 3-Methyl-2-oxobutanoate + CoA + NAD+ -> CO2 + NADH + Isobutyryl-CoA in the cytosol. 2-oxoisovalerate dehydrogenase (acylating; 3-methyl-2-oxobutanoate) (EC 1.2.1.25), encoded by (NC_014334_2_1299 and NC_014334_2_1300) or (NC_014334_2_1299 and NC_014334_2_1300 and NC_014334_2_1301 and NC_014334_2_1302).
- (S)-3-Methyl-2-oxopentanoate + CoA + NAD+ -> CO2 + NADH + 2-Methylbutanoyl-CoA in the cytosol. 2-oxoisovalerate dehydrogenase (acylating; 3-methyl-2-oxopentanoate) (EC 1.2.1.25), encoded by (NC_014334_2_1299 and NC_014334_2_1300) or (NC_014334_2_1299 and NC_014334_2_1300 and NC_014334_2_1301 and NC_014334_2_1302).

Genes: NC_014334_2_1627, NC_014334_2_1299, NC_014334_2_1300, NC_014334_2_1301, NC_014334_2_1302

Subsystem: Valine, leucine and isoleucine degradation